Fatty acid synthesis in Staphylococcus aureus M0250
Subsystem of AGORA2 Staphylococcus aureus M0250, a genome-scale metabolic model of Staphylococcus aureus M0250, version 2.01. It holds 124 reactions and 11 genes.

- 2-methylpropionyl-ACP,isobutyryl-ACP + H+ + Malonyl-[acyl-carrier protein] → 4-methyl-3-oxo-pentanoyl-ACP + acyl carrier protein + CO2 in the cytosol. 2-methylpropionyl-ACPmalonyl-[acyl-carrier-protein] C-acyltransferase (decarboxylating) (EC 2.3.1.41), encoded by UGK_RS13565 and UGK_RS13560.
- 4-methyl-3-oxo-pentanoyl-ACP + H+ + NADPH ⇌ 4-methyl-3-hydroxy-pentanoyl-ACP + NADP+ in the cytosol. 4-methyl-3-oxo-pentanoyl-ACPNADP+ oxidoreductase (EC 1.1.1.100), encoded by UGK_RS14780.
- 3-methylbutanoyl-ACP,isovaleryl-ACP + H+ + Malonyl-[acyl-carrier protein] → 5-methyl-3-oxo-hexanoyl-ACP + acyl carrier protein + CO2 in the cytosol. 3-methylbutanoyl-ACPmalonyl-[acyl-carrier-protein] C-acyltransferase (decarboxylating) (EC 2.3.1.41), encoded by UGK_RS13560 and UGK_RS13565.
- 5-methyl-3-oxo-hexanoyl-ACP + H+ + NADPH ⇌ 5-methyl-3-hydroxy-hexanoyl-ACP + NADP+ in the cytosol. 5-methyl-3-oxo-hexanoyl-ACPNADP+ oxidoreductase (EC 1.1.1.100), encoded by UGK_RS14780.
- 5-methyl-3-hydroxy-hexanoyl-ACP → 5-methyl-trans-hex-2-enoyl-ACP + H2O in the cytosol. 5-methyl-3-hydroxy-hexanoyl-ACP hydro-lyase (EC 4.2.1.59), no gene assigned.
- 5-methyl-trans-hex-2-enoyl-ACP + H+ + NADH → 5-methyl-hexanoyl-ACP + NAD+ in the cytosol. 5-methyl-trans-hex-2-enoyl-ACPNAD+ oxidoreductase (A-specific) (EC 1.3.1.9), encoded by UGK_RS13695.
- 5-methyl-hexanoyl-ACP + H+ + Malonyl-[acyl-carrier protein] → 7-methyl-3-oxo-octanoyl-ACP + acyl carrier protein + CO2 in the cytosol. 5-methyl-hexanoyl-ACPmalonyl-[acyl-carrier-protein] C-acyltransferase (decarboxylating) (EC 2.3.1.41), encoded by UGK_RS13565 and UGK_RS13560.
- 7-methyl-3-oxo-octanoyl-ACP + H+ + NADPH ⇌ 7-methyl-3-hydroxy-octanoyl-ACP + NADP+ in the cytosol. 7-methyl-3-oxo-octanoyl-ACPNADP+ oxidoreductase (EC 1.1.1.100), encoded by UGK_RS14780.
- 7-methyl-3-hydroxy-octanoyl-ACP → 7-methyl-trans-oct-2-enoyl-ACP + H2O in the cytosol. 7-methyl-3-hydroxy-octanoyl-ACP hydro-lyase (EC 4.2.1.59), no gene assigned.
- 7-methyl-trans-oct-2-enoyl-ACP + H+ + NADH → 7-methyl-octanoyl-ACP + NAD+ in the cytosol. 7-methyl-trans-oct-2-enoyl-ACPNAD+ oxidoreductase (A-specific) (EC 1.3.1.9), encoded by UGK_RS13695.
- 7-methyl-octanoyl-ACP + H+ + Malonyl-[acyl-carrier protein] → 9-methyl-3-oxo-decanoyl-ACP + acyl carrier protein + CO2 in the cytosol. 7-methyl-octanoyl-ACPmalonyl-[acyl-carrier-protein] C-acyltransferase (decarboxylating) (EC 2.3.1.41), encoded by UGK_RS13560 and UGK_RS13565.
- 9-methyl-3-oxo-decanoyl-ACP + H+ + NADPH ⇌ 9-methyl-3-hydroxy-decanoyl-ACP + NADP+ in the cytosol. 9-methyl-3-oxo-decanoyl-ACPNADP+ oxidoreductase (EC 1.1.1.100), encoded by UGK_RS14780.
- 9-methyl-3-hydroxy-decanoyl-ACP → 9-methyl-trans-dec-2-enoyl-ACP + H2O in the cytosol. 9-methyl-3-hydroxy-decanoyl-ACP hydro-lyase (EC 4.2.1.59), no gene assigned.
- 9-methyl-trans-dec-2-enoyl-ACP + H+ + NADH → 9-methyl-decanoyl-ACP + NAD+ in the cytosol. 9-methyl-trans-dec-2-enoyl-ACPNAD+ oxidoreductase (A-specific) (EC 1.3.1.9), encoded by UGK_RS13695.
- 9-methyl-decanoyl-ACP + H+ + Malonyl-[acyl-carrier protein] → 11-methyl-3-oxo-dodecanoyl-ACP + acyl carrier protein + CO2 in the cytosol. 9-methyl-decanoyl-ACPmalonyl-[acyl-carrier-protein] C-acyltransferase (decarboxylating) (EC 2.3.1.41), encoded by UGK_RS13565 and UGK_RS13560.
- 11-methyl-3-oxo-dodecanoyl-ACP + H+ + NADPH ⇌ 11-methyl-3-hydroxy-dodecanoyl-ACP + NADP+ in the cytosol. 11-methyl-3-oxo-dodecanoyl-ACPNADP+ oxidoreductase (EC 1.1.1.100), encoded by UGK_RS14780.
- 11-methyl-3-hydroxy-dodecanoyl-ACP → 11-methyl-trans-dodec-2-enoyl-ACP + H2O in the cytosol. 11-methyl-3-hydroxy-dodecanoyl-ACP hydro-lyase (EC 4.2.1.59), no gene assigned.
- 11-methyl-trans-dodec-2-enoyl-ACP + H+ + NADH → 11-methyl-dodecanoyl-ACP + NAD+ in the cytosol. 11-methyl-trans-dodec-2-enoyl-ACPNAD+ oxidoreductase (A-specific) (EC 1.3.1.9), encoded by UGK_RS13695.
- 11-methyl-dodecanoyl-ACP + H+ + Malonyl-[acyl-carrier protein] → 13-methyl-3-oxo-tetra-decanoyl-ACP + acyl carrier protein + CO2 in the cytosol. 11-methyl-dodecanoyl-ACPmalonyl-[acyl-carrier-protein] C-acyltransferase (decarboxylating) (EC 2.3.1.41), encoded by UGK_RS13560 and UGK_RS13565.
- 13-methyl-3-oxo-tetra-decanoyl-ACP + H+ + NADPH ⇌ 13-methyl-3-hydroxy-tetra-decanoyl-ACP + NADP+ in the cytosol. 13-methyl-3-oxo-tetra-decanoyl-ACPNADP+ oxidoreductase (EC 1.1.1.100), encoded by UGK_RS14780.
- 13-methyl-3-hydroxy-tetra-decanoyl-ACP → 13-methyl-trans-tetra-dec-2-enoyl-ACP + H2O in the cytosol. 13-methyl-3-hydroxy-tetra-decanoyl-ACP hydro-lyase (EC 4.2.1.59), no gene assigned.
- 13-methyl-trans-tetra-dec-2-enoyl-ACP + H+ + NADH → 13-methyl-tetra-decanoyl-ACP + NAD+ in the cytosol. 13-methyl-trans-tetra-dec-2-enoyl-ACPNAD+ oxidoreductase (A-specific) (EC 1.3.1.9), encoded by UGK_RS13695.
- 13-methyl-tetra-decanoyl-ACP + H+ + Malonyl-[acyl-carrier protein] → 15-methyl-3-oxo-hexa-decanoyl-ACP + acyl carrier protein + CO2 in the cytosol. 13-methyl-tetra-decanoyl-ACPmalonyl-[acyl-carrier-protein] C-acyltransferase (decarboxylating) (EC 2.3.1.41), encoded by UGK_RS13560 and UGK_RS13565.
- 15-methyl-3-oxo-hexa-decanoyl-ACP + H+ + NADPH ⇌ 15-methyl-3-hydroxy-hexa-decanoyl-ACP + NADP+ in the cytosol. 15-methyl-3-oxo-hexa-decanoyl-ACPNADP+ oxidoreductase (EC 1.1.1.100), encoded by UGK_RS14780.
- 15-methyl-3-hydroxy-hexa-decanoyl-ACP → 15-methyl-trans-hexa-dec-2-enoyl-ACP + H2O in the cytosol. 15-methyl-3-hydroxy-hexa-decanoyl-ACP hydro-lyase (EC 4.2.1.59), no gene assigned.
- 15-methyl-trans-hexa-dec-2-enoyl-ACP + H+ + NADH → 15-methyl-hexa-decanoyl-ACP + NAD+ in the cytosol. 15-methyl-trans-hexa-dec-2-enoyl-ACPNAD+ oxidoreductase (A-specific) (EC 1.3.1.9), encoded by UGK_RS13695.
- 2-methylbutanoyl-ACP,2-methylbutyryl-ACP + H+ + Malonyl-[acyl-carrier protein] → 4-methyl-3-oxo-hexanoyl-ACP + acyl carrier protein + CO2 in the cytosol. 4-methyl-3-oxo-hexanoyl-ACPmalonyl-[acyl-carrier-protein] C-acyltransferase (decarboxylating) (EC 2.3.1.41), encoded by UGK_RS13565 and UGK_RS13560.
- 4-methyl-3-oxo-hexanoyl-ACP + H+ + NADPH ⇌ 4-methyl-3-hydroxy-hexanoyl-ACP + NADP+ in the cytosol. 4-methyl-3-oxo-hexanoyl-ACPNADP+ oxidoreductase (EC 1.1.1.100), encoded by UGK_RS14780.
- 4-methyl-3-hydroxy-hexanoyl-ACP → 4-methyl-trans-hex-2-enoyl-ACP + H2O in the cytosol. 4-methyl-3-hydroxy-hexanoyl-ACP hydro-lyase (EC 4.2.1.59), no gene assigned.
- 4-methyl-trans-hex-2-enoyl-ACP + H+ + NADH → 4-methyl-hexanoyl-ACP + NAD+ in the cytosol. 4-methyl-trans-hex-2-enoyl-ACPNAD+ oxidoreductase (A-specific) (EC 1.3.1.9), encoded by UGK_RS13695.
- 4-methyl-hexanoyl-ACP + H+ + Malonyl-[acyl-carrier protein] → 6-methyl-3-oxo-octanoyl-ACP + acyl carrier protein + CO2 in the cytosol. 4-methyl-hexanoyl-ACPmalonyl-[acyl-carrier-protein] C-acyltransferase (decarboxylating) (EC 2.3.1.41), encoded by UGK_RS13560 and UGK_RS13565.
- 6-methyl-3-oxo-octanoyl-ACP + H+ + NADPH ⇌ 6-methyl-3-hydroxy-octanoyl-ACP + NADP+ in the cytosol. 6-methyl-3-oxo-octanoyl-ACPNADP+ oxidoreductase (EC 1.1.1.100), encoded by UGK_RS14780.
- 6-methyl-3-hydroxy-octanoyl-ACP → 6-methyl-trans-oct-2-enoyl-ACP + H2O in the cytosol. 6-methyl-3-hydroxy-octanoyl-ACP hydro-lyase (EC 4.2.1.59), no gene assigned.
- 6-methyl-trans-oct-2-enoyl-ACP + H+ + NADH → 6-methyl-octanoyl-ACP + NAD+ in the cytosol. 6-methyl-trans-oct-2-enoyl-ACPNAD+ oxidoreductase (A-specific) (EC 1.3.1.9), encoded by UGK_RS13695.
- 6-methyl-octanoyl-ACP + H+ + Malonyl-[acyl-carrier protein] → 8-methyl-3-oxo-decanoyl-ACP + acyl carrier protein + CO2 in the cytosol. 6-methyl-octanoyl-ACPmalonyl-[acyl-carrier-protein] C-acyltransferase (decarboxylating) (EC 2.3.1.41), encoded by UGK_RS13565 and UGK_RS13560.
- 8-methyl-3-oxo-decanoyl-ACP + H+ + NADPH ⇌ 8-methyl-3-hydroxy-decanoyl-ACP + NADP+ in the cytosol. 8-methyl-3-oxo-decanoyl-ACPNADP+ oxidoreductase (EC 1.1.1.100), encoded by UGK_RS14780.
- 8-methyl-3-hydroxy-decanoyl-ACP → 8-methyl-trans-dec-2-enoyl-ACP + H2O in the cytosol. 8-methyl-3-hydroxy-decanoyl-ACP hydro-lyase (EC 4.2.1.59), no gene assigned.
- 8-methyl-trans-dec-2-enoyl-ACP + H+ + NADH → 8-methyl-decanoyl-ACP + NAD+ in the cytosol. 8-methyl-trans-dec-2-enoyl-ACPNAD+ oxidoreductase (A-specific) (EC 1.3.1.9), encoded by UGK_RS13695.
- 8-methyl-decanoyl-ACP + H+ + Malonyl-[acyl-carrier protein] → 10-methyl-3-oxo-dodecanoyl-ACP + acyl carrier protein + CO2 in the cytosol. 8-methyl-decanoyl-ACPmalonyl-[acyl-carrier-protein] C-acyltransferase (decarboxylating) (EC 2.3.1.41), encoded by UGK_RS13565 and UGK_RS13560.
- 10-methyl-3-oxo-dodecanoyl-ACP + H+ + NADPH ⇌ 10-methyl-3-hydroxy-dodecanoyl-ACP + NADP+ in the cytosol. 10-methyl-3-oxo-dodecanoyl-ACPNADP+ oxidoreductase (EC 1.1.1.100), encoded by UGK_RS14780.
- 10-methyl-3-hydroxy-dodecanoyl-ACP → 10-methyl-trans-dodec-2-enoyl-ACP + H2O in the cytosol. 10-methyl-3-hydroxy-dodecanoyl-ACP hydro-lyase (EC 4.2.1.59), no gene assigned.
- 10-methyl-trans-dodec-2-enoyl-ACP + H+ + NADH → 10-methyl-dodecanoyl-ACP + NAD+ in the cytosol. 10-methyl-trans-dodec-2-enoyl-ACPNAD+ oxidoreductase (A-specific) (EC 1.3.1.9), encoded by UGK_RS13695.
- 10-methyl-dodecanoyl-ACP + H+ + Malonyl-[acyl-carrier protein] → 12-methyl-3-oxo-tetra-decanoyl-ACP + acyl carrier protein + CO2 in the cytosol. 10-methyl-dodecanoyl-ACPmalonyl-[acyl-carrier-protein] C-acyltransferase (decarboxylating) (EC 2.3.1.41), encoded by UGK_RS13565 and UGK_RS13560.
- 12-methyl-3-oxo-tetra-decanoyl-ACP + H+ + NADPH ⇌ 12-methyl-3-hydroxy-tetra-decanoyl-ACP + NADP+ in the cytosol. 12-methyl-3-oxo-tetra-decanoyl-ACPNADP+ oxidoreductase (EC 1.1.1.100), encoded by UGK_RS14780.
- 12-methyl-3-hydroxy-tetra-decanoyl-ACP → 12-methyl-trans-tetra-dec-2-enoyl-ACP + H2O in the cytosol. 12-methyl-3-hydroxy-tetra-decanoyl-ACP hydro-lyase (EC 4.2.1.59), no gene assigned.
- 12-methyl-trans-tetra-dec-2-enoyl-ACP + H+ + NADH → 12-methyl-tetra-decanoyl-ACP + NAD+ in the cytosol. 12-methyl-trans-tetra-dec-2-enoyl-ACPNAD+ oxidoreductase (A-specific) (EC 1.3.1.9), encoded by UGK_RS13695.
- 12-methyl-tetra-decanoyl-ACP + H+ + Malonyl-[acyl-carrier protein] → 14-methyl-3-oxo-hexa-decanoyl-ACP + acyl carrier protein + CO2 in the cytosol. 12-methyl-tetra-decanoyl-ACPmalonyl-[acyl-carrier-protein] C-acyltransferase (decarboxylating) (EC 2.3.1.41), encoded by UGK_RS13560 and UGK_RS13565.
- 14-methyl-3-oxo-hexa-decanoyl-ACP + H+ + NADPH ⇌ 14-methyl-3-hydroxy-hexa-decanoyl-ACP + NADP+ in the cytosol. 14-methyl-3-oxo-hexa-decanoyl-ACPNADP+ oxidoreductase (EC 1.1.1.100), encoded by UGK_RS14780.
- 14-methyl-3-hydroxy-hexa-decanoyl-ACP → 14-methyl-trans-hexa-dec-2-enoyl-ACP + H2O in the cytosol. 14-methyl-3-hydroxy-hexa-decanoyl-ACP hydro-lyase (EC 4.2.1.59), no gene assigned.
- 14-methyl-trans-hexa-dec-2-enoyl-ACP + H+ + NADH → 14-methyl-hexa-decanoyl-ACP + NAD+ in the cytosol. 14-methyl-trans-hexa-dec-2-enoyl-ACPNAD+ oxidoreductase (A-specific) (EC 1.3.1.9), encoded by UGK_RS13695.
- H+ + NADH + trans-Oct-2-enoyl-CoA → NAD+ + Octanoyl-CoA (n-C8:0CoA) in the cytosol. acyl-CoA dehydrogenase (octanoyl-CoA), reversed (EC 1.3.8.7, 1.3.8.8), encoded by UGK_RS09740 or UGK_RS06840.
- trans-Dec-2-enoyl-CoA + H+ + NADH → Decanoyl-CoA (n-C10:0CoA) + NAD+ in the cytosol. acyl-CoA dehydrogenase (decanoyl-CoA), reversed (EC 1.3.8.7, 1.3.8.8), encoded by UGK_RS06840 or UGK_RS09740.
- trans-Dodec-2-enoyl-CoA + H+ + NADH → Dodecanoyl-CoA (n-C12:0CoA) + NAD+ in the cytosol. acyl-CoA dehydrogenase (dodecanoyl-CoA), reversed (EC 1.3.8.7, 1.3.8.8), encoded by UGK_RS06840 or UGK_RS09740.
- H+ + NADH + trans-Tetradec-2-enoyl-CoA → NAD+ + Tetradecanoyl-CoA (n-C14:0CoA) in the cytosol. acyl-CoA dehydrogenase (tetradecanoyl-CoA), reversed (EC 1.3.8.7, 1.3.8.8), encoded by UGK_RS09740 or UGK_RS06840.
- H+ + trans-Hexadec-2-enoyl-CoA + NADH → NAD+ + Palmitoyl-CoA (n-C16:0CoA) in the cytosol. acyl-CoA dehydrogenase (hexadecanoyl-CoA), irreversible (EC 1.3.8.7, 1.3.8.8), encoded by UGK_RS06840 or UGK_RS09740.
- 10-methyl-trans-undec-2-enoyl-ACP + H+ + NADH → 10-methyl-undecanoyl-ACP + NAD+ in the cytosol. 10-methyl-trans-undec-2-enoyl-ACPNAD+ oxidoreductase (A-specific) (EC 1.3.1.9), encoded by UGK_RS13695.
- 10-methyl-undecanoyl-ACP + H+ + Malonyl-[acyl-carrier protein] → 12-methyl-3-oxo-tridecanoyl-ACP + acyl carrier protein + CO2 in the cytosol. 10-methyl-undecanoyl-ACPmalonyl-[acyl-carrier-protein] C-acyltransferase (decarboxylating) (EC 2.3.1.41), encoded by UGK_RS13565 and UGK_RS13560.
- 12-methyl-3-oxo-tridecanoyl-ACP + H+ + NADPH ⇌ 12-methyl-3-hydroxy-tridecanoyl-ACP + NADP+ in the cytosol. 12-methyl-3-oxo-tridecanoyl-ACPNADP+ oxidoreductase (EC 1.1.1.100), encoded by UGK_RS14780.
- 12-methyl-trans-tridec-2-enoyl-ACP + H+ + NADH → 12-methyl-tridecanoyl-ACP + NAD+ in the cytosol. 12-methyl-trans-tridec-2-enoyl-ACPNAD+ oxidoreductase (A-specific) (EC 1.3.1.9), encoded by UGK_RS13695.
- 12-methyl-tridecanoyl-ACP + H+ + Malonyl-[acyl-carrier protein] → 14-methyl-3-oxo-pentadecanoyl-ACP + acyl carrier protein + CO2 in the cytosol. 12-methyl-tridecanoyl-ACPmalonyl-[acyl-carrier-protein] C-acyltransferase (decarboxylating) (EC 2.3.1.41), encoded by UGK_RS13560 and UGK_RS13565.
- 14-methyl-3-oxo-pentadecanoyl-ACP + H+ + NADPH ⇌ 14-methyl-3-hydroxy-pentadecanoyl-ACP + NADP+ in the cytosol. 14-methyl-3-oxo-pentadecanoyl-ACPNADP+ oxidoreductase (EC 1.1.1.100), encoded by UGK_RS14780.
- 14-methyl-trans-pentadec-2-enoyl-ACP + H+ + NADH → 14-methyl-pentadecanoyl-ACP + NAD+ in the cytosol. 14-methyl-trans-pentadec-2-enoyl-ACPNAD+ oxidoreductase (A-specific) (EC 1.3.1.9), encoded by UGK_RS13695.
- 4-methyl-trans-pent-2-enoyl-ACP + H+ + NADH → 4-methyl-pentanoyl-ACP + NAD+ in the cytosol. 4-methyl-trans-pent-2-enoyl-ACPNAD+ oxidoreductase (A-specific) (EC 1.3.1.9), encoded by UGK_RS13695.
- 4-methyl-pentanoyl-ACP + H+ + Malonyl-[acyl-carrier protein] → 6-methyl-3-oxo-heptanoyl-ACP + acyl carrier protein + CO2 in the cytosol. 4-methyl-pentanoyl-ACPmalonyl-[acyl-carrier-protein] C-acyltransferase (decarboxylating) (EC 2.3.1.41), encoded by UGK_RS13565 and UGK_RS13560.
- 6-methyl-3-oxo-heptanoyl-ACP + H+ + NADPH ⇌ 6-methyl-3-hydroxy-heptanoyl-ACP + NADP+ in the cytosol. 6-methyl-3-oxo-heptanoyl-ACPNADP+ oxidoreductase (EC 1.1.1.100), encoded by UGK_RS14780.
- 6-methyl-trans-hept-2-enoyl-ACP + H+ + NADH → 6-methyl-heptanoyl-ACP + NAD+ in the cytosol. 6-methyl-trans-hept-2-enoyl-ACPNAD+ oxidoreductase (A-specific) (EC 1.3.1.9), encoded by UGK_RS13695.
- 6-methyl-heptanoyl-ACP + H+ + Malonyl-[acyl-carrier protein] → 8-methyl-3-oxo-nonanoyl-ACP + acyl carrier protein + CO2 in the cytosol. 6-methyl-heptanoyl-ACPmalonyl-[acyl-carrier-protein] C-acyltransferase (decarboxylating) (EC 2.3.1.41), encoded by UGK_RS13560 and UGK_RS13565.
- 8-methyl-3-oxo-nonanoyl-ACP + H+ + NADPH ⇌ 8-methyl-3-hydroxy-nonanoyl-ACP + NADP+ in the cytosol. 8-methyl-3-oxo-nonanoyl-ACPNADP+ oxidoreductase (EC 1.1.1.100), encoded by UGK_RS14780.
- 8-methyl-trans-non-2-enoyl-ACP + H+ + NADH → 8-methyl-nonanoyl-ACP + NAD+ in the cytosol. 8-methyl-trans-non-2-enoyl-ACPNAD+ oxidoreductase (A-specific) (EC 1.3.1.9), encoded by UGK_RS13695.
- 8-methyl-nonanoyl-ACP + H+ + Malonyl-[acyl-carrier protein] → 10-methyl-3-oxo-undecanoyl-ACP + acyl carrier protein + CO2 in the cytosol. 8-methyl-nonanoyl-ACPmalonyl-[acyl-carrier-protein] C-acyltransferase (decarboxylating) (EC 2.3.1.41), encoded by UGK_RS13560 and UGK_RS13565.
- 10-methyl-3-oxo-undecanoyl-ACP + H+ + NADPH ⇌ 10-methyl-3-hydroxy-undecanoyl-ACP + NADP+ in the cytosol. 10-methyl-3-oxo-undecanoyl-ACPNADP+ oxidoreductase (EC 1.1.1.100), encoded by UGK_RS14780.
- 2-methylcrotonoyl-CoA(4-) + H2O ⇌ (2S,3S)-3-hydroxy-2-methylbutanoyl-CoA(4-) in the cytosol. 2-Methylprop-2-enoyl-CoA (2-Methylbut-2-enoyl-CoA) (EC 4.2.1.17), encoded by UGK_RS10020.
- (2S,3S)-3-hydroxy-2-methylbutanoyl-CoA(4-) + NAD+ ⇌ 2-methylacetoacetyl-CoA(4-) + H+ + NADH in the cytosol. 3-hydroxyacyl-CoA dehydrogenase (2-Methylacetoacetyl-CoA) (EC 1.1.1.35), encoded by (UGK_RS07140 or UGK_RS10020) and UGK_RS10020.
- ATP + CoA + tetradecanoate (n-C14:0) → AMP + Diphosphate + Tetradecanoyl-CoA (n-C14:0CoA) in the cytosol. Fatty-Acid- Coenzyme A Ligase (Tetradecanoate) (EC 6.2.1.3), encoded by UGK_RS11660 or UGK_RS10030 or UGK_RS09760.
- ATP + CoA + Hexadecanoate (n-C16:0) → AMP + Palmitoyl-CoA (n-C16:0CoA) + Diphosphate in the cytosol. C160 Fatty Acid Activation (EC 6.2.1.3), encoded by UGK_RS11660 or UGK_RS10030 or UGK_RS09760.
- ATP + CoA + Hexadecenoate (n-C16:1) ⇌ AMP + Hexadecenoyl-CoA (n-C16:1CoA) + Diphosphate in the cytosol. Fatty-Acid- Coenzyme A Ligase (Hexadecenoate), encoded by UGK_RS09760 or UGK_RS11660 or UGK_RS10030.
- ATP + CoA + octadecanoate (n-C18:0) → AMP + Diphosphate + Stearoyl-CoA (n-C18:0CoA) in the cytosol. C180 Fatty Acid Activation (EC 6.2.1.3), encoded by UGK_RS09760 or UGK_RS11660 or UGK_RS10030.
- ATP + CoA + octadecenoate (n-C18:1) → AMP + Octadecenoyl-CoA (n-C18:1CoA) + Diphosphate in the cytosol. C181 Fatty Acid Activation (EC 6.2.1.3), encoded by UGK_RS11660 or UGK_RS10030 or UGK_RS09760.
- ATP + CoA + Fatty acid (Anteiso-C15:0) ⇌ fa4coa,Anteiso-C15:0 CoA Anteisopentadecanoyl-CoA + AMP + Diphosphate in the cytosol. fatty-acid--CoA ligase (ANTEISO15) (EC 6.2.1.3), encoded by UGK_RS09760 or UGK_RS11660 or UGK_RS10030.
- ATP + CoA + Fatty acid (Anteiso-C17:0) ⇌ fa12coa,Anteiso-C17:0 CoA Anteisoheptadecanoyl-CoA + AMP + Diphosphate in the cytosol. fatty-acid--CoA ligase (ANTEISO17) (EC 6.2.1.3), encoded by UGK_RS09760 or UGK_RS11660 or UGK_RS10030.
- ATP + CoA + Fatty acid (Iso-C14:0) ⇌ AMP + fa1coa,Iso-C14:0 CoA Isotetradecanoyl-CoA + Diphosphate in the cytosol. fatty-acid--CoA ligase (ISO14) (EC 6.2.1.3), encoded by UGK_RS09760 or UGK_RS10030 or UGK_RS11660.
- ATP + CoA + Fatty acid (Iso-C15:0) ⇌ AMP + fa3coa,Iso-C15:0 CoA Isopentadecanoyl-CoA + Diphosphate in the cytosol. fatty-acid--CoA ligase (ISO15) (EC 6.2.1.3), encoded by UGK_RS11660 or UGK_RS10030 or UGK_RS09760.
- ATP + CoA + Fatty acid (iso-C16:0) ⇌ AMP + fa6coa,Iso-C16:0 CoA Isohexadecanoyl-CoA + Diphosphate in the cytosol. fatty-acid--CoA ligase (ISO16) (EC 6.2.1.3), encoded by UGK_RS10030 or UGK_RS11660 or UGK_RS09760.
- ATP + CoA + Fatty acid (Iso-C17:0) ⇌ AMP + fa11coa, Iso-C17:0 CoA Isoheptadecanoyl-CoA + Diphosphate in the cytosol. fatty-acid--CoA ligase (ISO17) (EC 6.2.1.3), encoded by UGK_RS11660 or UGK_RS10030 or UGK_RS09760.
- Acetoacetyl-CoA + H+ + NADH ⇌ (S)-3-hydroxybutanoyl-CoA(4-) + NAD+ in the cytosol. 3-hydroxyacyl-CoA dehydrogenase (acetoacetyl-CoA) (EC 1.1.1.35), encoded by UGK_RS10020 and (UGK_RS07140 or UGK_RS10020).
- 3-Oxohexanoyl-CoA + H+ + NADH ⇌ (S)-3-Hydroxyhexanoyl-CoA + NAD+ in the cytosol. 3-hydroxyacyl-CoA dehydrogenase (3-oxohexanoyl-CoA) (EC 1.1.1.35), encoded by (UGK_RS10020 or UGK_RS07140) and UGK_RS10020.
- 3-Oxooctanoyl-CoA + H+ + NADH ⇌ (S)-3-Hydroxyoctanoyl-CoA + NAD+ in the cytosol. 3-hydroxyacyl-CoA dehydrogenase (3-oxooctanoyl-CoA) (EC 1.1.1.35), encoded by UGK_RS10020 and (UGK_RS07140 or UGK_RS10020).
- 3-Oxodecanoyl-CoA + H+ + NADH ⇌ (S)-3-Hydroxydecanoyl-CoA + NAD+ in the cytosol. 3-hydroxyacyl-CoA dehydrogenase (3-oxodecanoyl-CoA) (EC 1.1.1.35), encoded by (UGK_RS10020 or UGK_RS07140) and UGK_RS10020.
- 3-Oxododecanoyl-CoA + H+ + NADH ⇌ (S)-3-Hydroxydodecanoyl-CoA + NAD+ in the cytosol. 3-hydroxyacyl-CoA dehydrogenase (3-oxododecanoyl-CoA) (EC 1.1.1.35), encoded by UGK_RS10020 and (UGK_RS10020 or UGK_RS07140).
- 3-Oxotetradecanoyl-CoA + H+ + NADH ⇌ (S)-3-Hydroxytetradecanoyl-CoA + NAD+ in the cytosol. 3-hydroxyacyl-CoA dehydrogenase (3-oxotetradecanoyl-CoA) (EC 1.1.1.35), encoded by UGK_RS10020 and (UGK_RS10020 or UGK_RS07140).
- 3-oxopalmitoyl-CoA(4-) + H+ + NADH ⇌ (S)-3-Hydroxyhexadecanoyl-CoA + NAD+ in the cytosol. 3-hydroxyacyl-CoA dehydrogenase (3-oxohexadecanoyl-CoA) (EC 1.1.1.35), encoded by (UGK_RS07140 or UGK_RS10020) and UGK_RS10020.
- (3S)-3-Hydroxyadipyl-CoA + NAD+ → H+ + NADH + 3-Oxoadipyl-CoA in the cytosol. 3-hydroxyadipyl-CoA dehydrogenase (NADH) (EC 1.1.1.35), encoded by UGK_RS10020 and (UGK_RS07140 or UGK_RS10020).
- Acetyl-ACP + H+ + Malonyl-[acyl-carrier protein] → acyl carrier protein + Acetoacetyl-ACP + CO2 in the cytosol. beta-ketoacyl-ACP synthase (EC 2.3.1.41), encoded by UGK_RS13565 and UGK_RS13560.
- Acetoacetyl-ACP + H+ + NADPH ⇌ (3R)-3-Hydroxyacyl-[acyl-carrier protein] + NADP+ in the cytosol. 3-oxoacyl-[acyl-carrier-protein] reductase (n-C4:0) (EC 1.1.1.100), encoded by UGK_RS14780.
- (3R)-3-Hydroxyacyl-[acyl-carrier protein] → But-2-enoyl-[acyl-carrier protein] + H2O in the cytosol. 3-hydroxyacyl-[acyl-carrier-protein] dehydratase (n-C4:0) (EC 4.2.1.59), no gene assigned.
- But-2-enoyl-[acyl-carrier protein] + H+ + NADH → Butyryl-ACP (n-C4:0ACP) + NAD+ in the cytosol. enoyl-[acyl-carrier-protein] reductase (NADH) (n-C4:0) (EC 1.3.1.9), encoded by UGK_RS13695.
- Butyryl-ACP (n-C4:0ACP) + H+ + Malonyl-[acyl-carrier protein] → 3-Oxohexanoyl-[acyl-carrier protein] + acyl carrier protein + CO2 in the cytosol. 3-oxoacyl-[acyl-carrier-protein] synthase (n-C6:0) (EC 2.3.1.41), encoded by UGK_RS13565 and UGK_RS13560.
- 3-Oxohexanoyl-[acyl-carrier protein] + H+ + NADPH ⇌ (R)-3-Hydroxyhexanoyl-[acyl-carrier protein] + NADP+ in the cytosol. 3-oxoacyl-[acyl-carrier-protein] reductase (n-C6:0) (EC 1.1.1.100), encoded by UGK_RS14780.
- (R)-3-Hydroxyhexanoyl-[acyl-carrier protein] → H2O + trans-Hex-2-enoyl-[acyl-carrier protein] in the cytosol. 3-hydroxyacyl-[acyl-carrier-protein] dehydratase (n-C6:0) (EC 4.2.1.59), no gene assigned.
- H+ + NADH + trans-Hex-2-enoyl-[acyl-carrier protein] → Hexanoyl-ACP (n-C6:0ACP) + NAD+ in the cytosol. enoyl-[acyl-carrier-protein] reductase (NADH) (n-C6:0) (EC 1.3.1.9), encoded by UGK_RS13695.
- H+ + Hexanoyl-ACP (n-C6:0ACP) + Malonyl-[acyl-carrier protein] → 3-Oxooctanoyl-[acyl-carrier protein] + acyl carrier protein + CO2 in the cytosol. 3-oxoacyl-[acyl-carrier-protein] synthase (n-C8:0) (EC 2.3.1.41), encoded by UGK_RS13565 and UGK_RS13560.
- 3-Oxooctanoyl-[acyl-carrier protein] + H+ + NADPH ⇌ (R)-3-Hydroxyoctanoyl-[acyl-carrier protein] + NADP+ in the cytosol. 3-oxoacyl-[acyl-carrier-protein] reductase (n-C8:0) (EC 1.1.1.100), encoded by UGK_RS14780.
- (R)-3-Hydroxyoctanoyl-[acyl-carrier protein] → H2O + trans-Oct-2-enoyl-[acyl-carrier protein] in the cytosol. 3-hydroxyacyl-[acyl-carrier-protein] dehydratase (n-C8:0) (EC 4.2.1.59), no gene assigned.
- H+ + NADH + trans-Oct-2-enoyl-[acyl-carrier protein] → NAD+ + Octanoyl-ACP (n-C8:0ACP) in the cytosol. enoyl-[acyl-carrier-protein] reductase (NADH) (n-C8:0) (EC 1.3.1.9), encoded by UGK_RS13695.
- H+ + Malonyl-[acyl-carrier protein] + Octanoyl-ACP (n-C8:0ACP) → 3-Oxodecanoyl-[acyl-carrier protein] + acyl carrier protein + CO2 in the cytosol. 3-oxoacyl-[acyl-carrier-protein] synthase (n-C10:0) (EC 2.3.1.41), encoded by UGK_RS13565 and UGK_RS13560.
- 3-Oxodecanoyl-[acyl-carrier protein] + H+ + NADPH ⇌ (R)-3-Hydroxydecanoyl-[acyl-carrier protein] + NADP+ in the cytosol. 3-oxoacyl-[acyl-carrier-protein] reductase (n-C10:0) (EC 1.1.1.100), encoded by UGK_RS14780.
- (R)-3-Hydroxydecanoyl-[acyl-carrier protein] → H2O + trans-Dec-2-enoyl-[acyl-carrier protein] in the cytosol. 3-hydroxyacyl-[acyl-carrier-protein] dehydratase (n-C10:0) (EC 4.2.1.59), no gene assigned.
- H+ + NADH + trans-Dec-2-enoyl-[acyl-carrier protein] → Decanoyl-ACP (n-C10:0ACP) + NAD+ in the cytosol. enoyl-[acyl-carrier-protein] reductase (NADH) (n-C10:0) (EC 1.3.1.9), encoded by UGK_RS13695.
- Decanoyl-ACP (n-C10:0ACP) + H+ + Malonyl-[acyl-carrier protein] → 3-Oxododecanoyl-[acyl-carrier protein] + acyl carrier protein + CO2 in the cytosol. 3-oxoacyl-[acyl-carrier-protein] synthase (n-C12:0) (EC 2.3.1.41), encoded by UGK_RS13565 and UGK_RS13560.
- 3-Oxododecanoyl-[acyl-carrier protein] + H+ + NADPH ⇌ (R)-3-Hydroxydodecanoyl-[acyl-carrier protein] + NADP+ in the cytosol. 3-oxoacyl-[acyl-carrier-protein] reductase (n-C12:0) (EC 1.1.1.100), encoded by UGK_RS14780.
- (R)-3-Hydroxydodecanoyl-[acyl-carrier protein] → H2O + trans-Dodec-2-enoyl-[acyl-carrier protein] in the cytosol. 3-hydroxyacyl-[acyl-carrier-protein] dehydratase (n-C12:0) (EC 4.2.1.59), no gene assigned.
- H+ + NADH + trans-Dodec-2-enoyl-[acyl-carrier protein] → Dodecanoyl-ACP (n-C12:0ACP) + NAD+ in the cytosol. enoyl-[acyl-carrier-protein] reductase (NADH) (n-C12:0) (EC 1.3.1.9), encoded by UGK_RS13695.
- Dodecanoyl-ACP (n-C12:0ACP) + H+ + Malonyl-[acyl-carrier protein] → 3-Oxotetradecanoyl-[acyl-carrier protein] + acyl carrier protein + CO2 in the cytosol. 3-oxoacyl-[acyl-carrier-protein] synthase (n-C14:0) (EC 2.3.1.41), encoded by UGK_RS13565 and UGK_RS13560.
- 3-Oxotetradecanoyl-[acyl-carrier protein] + H+ + NADPH ⇌ (R)-3-Hydroxytetradecanoyl-[acyl-carrier protein] + NADP+ in the cytosol. 3-oxoacyl-[acyl-carrier-protein] reductase (n-C14:0) (EC 1.1.1.100), encoded by UGK_RS14780.
- (R)-3-Hydroxytetradecanoyl-[acyl-carrier protein] → H2O + trans-Tetradec-2-enoyl-[acyl-carrier protein] in the cytosol. 3-hydroxyacyl-[acyl-carrier-protein] dehydratase (n-C14:0) (EC 4.2.1.59), no gene assigned.
- H+ + NADH + trans-Tetradec-2-enoyl-[acyl-carrier protein] → Myristoyl-ACP (n-C14:0ACP) + NAD+ in the cytosol. enoyl-[acyl-carrier-protein] reductase (NADH) (n-C14:0) (EC 1.3.1.9), encoded by UGK_RS13695.
- H+ + Malonyl-[acyl-carrier protein] + Myristoyl-ACP (n-C14:0ACP) → 3-Oxohexadecanoyl-[acyl-carrier protein] + acyl carrier protein + CO2 in the cytosol. 3-oxoacyl-[acyl-carrier-protein] synthase (n-C16:0) (EC 2.3.1.41), encoded by UGK_RS13565 and UGK_RS13560.
- 3-Oxohexadecanoyl-[acyl-carrier protein] + H+ + NADPH ⇌ R-3-hydroxypalmitoyl-[acyl-carrier protein] + NADP+ in the cytosol. 3-oxoacyl-[acyl-carrier-protein] reductase (n-C16:0) (EC 1.1.1.100), encoded by UGK_RS14780.
- R-3-hydroxypalmitoyl-[acyl-carrier protein] → H2O + trans-Hexadec-2-enoyl-[acyl-carrier protein] in the cytosol. 3-hydroxyacyl-[acyl-carrier-protein] dehydratase (n-C16:0) (EC 4.2.1.59), no gene assigned.
- H+ + NADH + trans-Hexadec-2-enoyl-[acyl-carrier protein] → NAD+ + Palmitoyl-ACP (n-C16:0ACP) in the cytosol. enoyl-[acyl-carrier-protein] reductase (NADH) (n-C16:0) (EC 1.3.1.9), encoded by UGK_RS13695.
- H+ + Malonyl-[acyl-carrier protein] + Palmitoyl-ACP (n-C16:0ACP) → 3-Oxooctadecanoyl-[acyl-carrier protein] + acyl carrier protein + CO2 in the cytosol. 3-oxoacyl-[acyl-carrier-protein] synthase (n-C18:0) (EC 2.3.1.41), encoded by UGK_RS13565 and UGK_RS13560.
- 3-Oxooctadecanoyl-[acyl-carrier protein] + H+ + NADPH ⇌ (R)-3-Hydroxyoctadecanoyl-[acyl-carrier protein] + NADP+ in the cytosol. 3-oxoacyl-[acyl-carrier-protein] reductase (n-C18:0) (EC 1.1.1.100), encoded by UGK_RS14780.
- (R)-3-Hydroxyoctadecanoyl-[acyl-carrier protein] → H2O + trans-octadec-2-enoyl-[acyl-carrier protein] in the cytosol. 3-hydroxyacyl-[acyl-carrier-protein] dehydratase (n-C18:0) (EC 4.2.1.59), no gene assigned.
- H+ + NADH + trans-octadec-2-enoyl-[acyl-carrier protein] → NAD+ + Octadecanoyl-ACP (n-C18:0ACP) in the cytosol. enoyl-[acyl-carrier-protein] reductase (NADH) (n-C18:0) (EC 1.3.1.9), encoded by UGK_RS13695.